Vitamin B12 metabolism in Klebsiella pneumoniae UHKPC26
Subsystem of AGORA2 Klebsiella pneumoniae UHKPC26, a genome-scale metabolic model of Klebsiella pneumoniae UHKPC26, version 2.01. It holds 38 reactions and 36 genes.
Reactions are grouped by the subsystem they have in other AGORA2 strains.

1. Cobinamide adenyltransferase (CBIAT), EC 2.5.1.17
   ATP + Cobinamide + H+ <=> Adenosyl cobinamide + triphosphate(5-)  (cytoplasm)
   Genes: HK34_RS15540
   MetaNetX MNXR81868

2. adenosylcobinamide amidohydrolase (ADCOBASr), EC 3.5.1.90
   adenosyl-cobyric acid + 1-Aminopropan-2-ol <=> Adenosyl cobinamide + H2O  (cytoplasm)
   Genes: WP_002898593.1
   MetaNetX MNXR81558

3. Adenosyl cobinamide kinase (ADOCBIK), EC 2.7.1.156
   Adenosyl cobinamide + ATP => Adenosyl cobinamide phosphate + ADP + H+  (cytoplasm)
   Genes: HK34_RS19640 or HK34_RS10110 or WP_002888368.1 or WP_002912697.1
   MetaNetX MNXR81559

4. Adenosyl cobinamide phosphate guanyltransferase (ACBIPGT), EC 2.7.1.156
   Adenosyl cobinamide phosphate + GTP + H+ => Adenosine-GDP-cobinamide + Diphosphate  (cytoplasm)
   Genes: 1284816.3.1405_35.peg
   MetaNetX MNXR356

5. Adenosylcobalamin 5-phosphate synthase (ADOCBLS), EC 3.1.3.73
   Adenosine-GDP-cobinamide + N1-(alpha-D-ribosyl)-5,6-dimethylbenzimidazole => Adenosylcobalamin + GMP + H+  (cytoplasm)
   Genes: 1284816.3.4913_37.peg
   MetaNetX MNXR81563

6. cob(I)alamin adenosyltransferase (CBLAT), EC 2.5.1.17
   ATP + Cob(I)alamin + H+ <=> Adenosylcobalamin + triphosphate(5-)  (cytoplasm)
   MetaNetX MNXR81874

7. Adenosyl cobinamide kinase (GTP) (ADOCBIK2), EC 2.7.1.156
   Adenosyl cobinamide + GTP => Adenosyl cobinamide phosphate + GDP + H+  (cytoplasm)
   Genes: HK34_RS19640 or WP_002888368.1 or HK34_RS10110 or WP_002912697.1
   MetaNetX MNXR85460

8. NADH cobIIalamin oxidoreductase (CBL2D), EC 1.16.1.4
   2 Cob(I)alamin + H+ + NAD+ <=> 2 Cob(II)alamin + NADH  (cytoplasm)
   Genes: HK34_RS19465
   MetaNetX MNXR84736

9. precorrin-3B C17-methyltransferase (CPC3MT), EC 2.1.1.131
   S-Adenosyl-L-methionine + cobalt-precorrin 3 => S-Adenosyl-L-homocysteine + cobalt-precorrin 4  (cytoplasm)
   Genes: 1284816.3.1414_9.peg or 1284816.3.1415_9.peg
   MetaNetX MNXR68567

10. S adenosyl L methionine precorrin 1 C methyltransferase (P1CM)
   S-Adenosyl-L-methionine + Precorrin 1 <=> S-Adenosyl-L-homocysteine + dihydrosirohydrochlorin  (cytoplasm)
   Genes: HK34_RS19935 or HK34_RS24470
   MetaNetX MNXR6043

11. S adenosyl L methionine uroporphyrinogen III C methyltransferase (UPP3MT3)
   S-Adenosyl-L-methionine + Uroporphyrinogen III <=> S-Adenosyl-L-homocysteine + H+ + Precorrin 1  (cytoplasm)
   Genes: HK34_RS19935 or HK34_RS24470
   MetaNetX MNXR5475

12. precorrin-2 C20-methyltransferase (PC20M), EC 2.1.1.130
   S-Adenosyl-L-methionine + dihydrosirohydrochlorin => S-Adenosyl-L-homocysteine + H+ + Precorrin 3 A  (cytoplasm)
   Genes: 1284816.3.1411.peg
   MetaNetX MNXR4115

13. sirohydrochlorin dehydrogenase (NAD) (SHCHD2), EC 1.3.1.76, 2.1.1.107
   dihydrosirohydrochlorin + NAD+ => H+ + NADH + sirohydrochlorin  (cytoplasm)
   Genes: 1284816.3.1349_1_2.peg or 1284816.3.1349_1_2.peg or 1284816.3.441_1.peg or 1284816.3.441_1.peg
   MetaNetX MNXR69898

14. sirohydrochlorin cobaltochelatase, irreversible (SHCHCC2), EC 4.99.1.3
   Co2+ + sirohydrochlorin => cobalt-precorrin 2 + H+  (cytoplasm)
   Genes: 1284816.3.1412_3.peg
   MetaNetX MNXR85382

15. sirohydrochlorin ferrochelatase (SHCHF), EC 2.1.1.107, 1.3.1.76, 4.99.1.4
   Fe2+ + sirohydrochlorin => 3 H+ + Siroheme  (cytoplasm)
   Genes: HK34_RS19605 or HK34_RS24470 or HK34_RS19935
   MetaNetX MNXR69900

16. precorrin-4 C11-methyltransferase (CPC4MT), EC 2.1.1.133
   S-Adenosyl-L-methionine + cobalt-precorrin 4 => S-Adenosyl-L-homocysteine + cobalt-precorrin 5 + H+  (cytoplasm)
   MetaNetX MNXR68568

17. precorrin-5 C1-methyltransferase (CPC5MT), EC 2.1.1.-
   S-Adenosyl-L-methionine + cobalt-precorrin 5 + H2O => Acetaldehyde + S-Adenosyl-L-homocysteine + cobalt-precorrin 6 + H+  (cytoplasm)
   MetaNetX MNXR68569

18. precorrin-6A reductase (CPC6R), EC 1.3.1.54
   cobalt-precorrin 6 + H+ + NADPH => cobalt-dihydro-precorrin 6 + NADP+  (cytoplasm)
   Genes: 1284816.3.1413_15.peg
   MetaNetX MNXR82030

19. precorrin-6Y C5,15-methyltransferase (decarboxylating) (CPC6MT), EC 2.1.1.132
   2 S-Adenosyl-L-methionine + cobalt-dihydro-precorrin 6 => 2 S-Adenosyl-L-homocysteine + CO2 + cobalt-precorrin 8 + H+  (cytoplasm)
   Genes: 1284816.3.1418_21.peg
   MetaNetX MNXR71639

20. precorrin-8X methylmutase (CPC8MM), EC 5.4.1.2
   cobalt-precorrin 8 <=> Cobyrinate  (cytoplasm)
   Genes: 1284816.3.1420_24.peg
   MetaNetX MNXR82041

21. Cob(II)yrinate a,c-diamide synthase (glutamine-hydrolysing) (CYRDAS), EC 6.3.1.-
   2 ATP + Cobyrinate + 2 L-glutamine + H2O => 2 ADP + Cob(II)yrinate a,c diamide + 2 L-glutamate + H+ + Diphosphate  (cytoplasm)
   Genes: 1284816.3.1422_27.peg
   MetaNetX MNXR82083

22. cob(II)yrinic acid a,c-diamide reductase (CYRDAR), EC 1.16.8.1
   2 Cob(II)yrinate a,c diamide + NADH => 2 Cob(I)yrinate a,c diamide + H+ + NAD+  (cytoplasm)
   MetaNetX MNXR71302

23. cob(I)yrinic acid a,c-diamide adenosyltransferase (CYRDAAT), EC 2.5.1.17
   ATP + Cob(I)yrinate a,c diamide + H+ => Adenosyl cobyrinate diamide + triphosphate(5-)  (cytoplasm)
   Genes: 1284816.3.1438_30.peg or 1284816.3.2214_31.peg or 1284816.3.4400_30.peg
   MetaNetX MNXR82082

24. adenosylcobyric acid synthase (glutamine-hydrolysing) (ADCYRS), EC 6.3.5.10
   Adenosyl cobyrinate diamide + 4 ATP + 4 L-glutamine + 4 H2O => adenosyl-cobyric acid + 4 ADP + 4 L-glutamate + 4 H+ + 4 phosphate  (cytoplasm)
   Genes: 1284816.3.1406.peg
   MetaNetX MNXR81554

25. adenosylcobinamide-phosphate synthase (ADCPS1), EC 6.3.1.10
   adenosyl-cobyric acid + 1-Aminopropan-2-ol + ATP => Adenosyl cobinamide + ADP + H+ + phosphate  (cytoplasm)
   Genes: 1284816.3.4679.peg
   MetaNetX MNXR81553

26. adenosylcobinamide-phosphate synthase (ADCPS2), EC 6.3.1.10
   adenosyl-cobyric acid + D-1-Aminopropan-2-ol O-phosphate + ATP => Adenosyl cobinamide phosphate + ADP + H+ + phosphate  (cytoplasm)
   Genes: 1284816.3.1421_33.peg
   MetaNetX MNXR469

27. Precorrin-5 C1-methyltransferase, step 2 (CPC5MT2)
   S-Adenosyl-L-methionine + Cobalt-precorrin-5b => S-Adenosyl-L-homocysteine + cobalt-precorrin 6  (cytoplasm)
   Genes: 1284816.3.1419_13.peg
   MetaNetX MNXR71638

28. Oxygen Independent coproporphyrinogen-III oxidase (CPPPGO2), EC 1.3.99.22
   2 S-Adenosyl-L-methionine + Coproporphyrinogen III => 2 CO2 + 2 5-Deoxyadenosine + 2 L-methionine + Protoporphyrinogen IX  (cytoplasm)
   Genes: HK34_RS06085
   MetaNetX MNXR1273

29. protoporphyrinogen oxidase (anaerobic) (PPPGO3), EC 1.3.3.4
   3 Fumarate + Protoporphyrinogen IX => Protoporphyrin + 3 Succinate  (cytoplasm)
   Genes: HK34_RS16730
   MetaNetX MNXR69778

30. L threonine kinase (LTHRK), EC 2.7.1.177
   ATP + L-threonine => ADP + H+ + L-Threonine O-3-phosphate  (cytoplasm)
   MetaNetX MNXR27465

31. threonine-phosphate decarboxylase (THRPD), EC 4.1.1.81
   H+ + L-Threonine O-3-phosphate => D-1-Aminopropan-2-ol O-phosphate + CO2  (cytoplasm)
   Genes: 1284816.3.1447.peg
   MetaNetX MNXR5061

32. precorrin-3B C17-methyltransferase (PC17M), EC 2.1.1.131
   S-Adenosyl-L-methionine + Precorrin 3B => S-Adenosyl-L-homocysteine + 3 H+ + Precorrin 4  (cytoplasm)
   Genes: 1284816.3.1414_9.peg or 1284816.3.1415_9.peg
   MetaNetX MNXR4114

33. precorrin-4 C11-methyltransferase (PC11M), EC 2.1.1.133
   S-Adenosyl-L-methionine + Precorrin 4 => S-Adenosyl-L-homocysteine + H+ + Precorrin 5  (cytoplasm)
   Genes: 1284816.3.1416.peg
   MetaNetX MNXR4113

34. precorrin-6A reductase (PC6AR), EC 1.3.1.54
   H+ + NADPH + Precorrin 6A => NADP+ + Precorrin 6B  (cytoplasm)
   Genes: 1284816.3.1413_15.peg
   MetaNetX MNXR83575

35. precorrin-6Y C5,15-methyltransferase (decarboxylating) (PC6YM), EC 2.1.1.132
   2 S-Adenosyl-L-methionine + Precorrin 6B => 2 S-Adenosyl-L-homocysteine + CO2 + 2 H+ + Precorrin 8  (cytoplasm)
   Genes: 1284816.3.1417_17.peg
   MetaNetX MNXR82040

36. precorrin-8X methylmutase (PC8XM), EC 5.4.1.2
   H+ + Precorrin 8 => Hydrogenobyrinate  (cytoplasm)
   Genes: 1284816.3.1420_24.peg
   MetaNetX MNXR83577

37. Hydrogenobyrinate  <=> Hydrogenobyrinate a,c diamide (R05224), EC 6.3.5.9, 6.3.5.11
   2 ATP + 2 L-glutamine + H2O + Hydrogenobyrinate => 2 ADP + 2 L-glutamate + H+ + Hydrogenobyrinate a,c diamide + Diphosphate  (cytoplasm)
   Genes: 1284816.3.1422_27.peg
   MetaNetX MNXR69835

38. alpha-ribazole 5-phosphate phosphatase (RZ5PP), EC 3.1.3.-
   N1-(5-Phospho-alpha-D-ribosyl)-5,6-dimethylbenzimidazole + H2O => phosphate + N1-(alpha-D-ribosyl)-5,6-dimethylbenzimidazole  (cytoplasm)
   Genes: HK34_RS17285 or WP_002894359.1
   MetaNetX MNXR4671